One subsystem of HMR_ecModel (SysBioChalmers/EnzymeConstrained_humanModels), a genome-scale metabolic model of an organism or community that the file does not name: 23767 reactions (part 78 of 108).
The model file names no subsystems; reactions are grouped by the subsystem or pathway that their identifiers have in BiGG, VMH, KEGG or MetaCyc, so a group may be only a fragment of its pathway.

reaction | equation | compartment | EC | gene rule | PMID
(No114) | pmet_HMR_9491 [cytosol] + 8.16993e-05 prot_Q9H832 [extracellular] -> [protein]-N-ubiquityllysine [cytosol] + AMP [cytosol] + PPi [cytosol] | several | - | - | -
(No115) | pmet_HMR_9491 [cytosol] + 2.41546e-07 prot_Q8IWV7 [extracellular] -> [protein]-N-ubiquityllysine [cytosol] + AMP [cytosol] + PPi [cytosol] | several | - | - | -
(No116) | pmet_HMR_9491 [cytosol] + 2.41546e-07 prot_Q9UKV5 [extracellular] -> [protein]-N-ubiquityllysine [cytosol] + AMP [cytosol] + PPi [cytosol] | several | - | - | -
(No117) | pmet_HMR_9491 [cytosol] + 8.16993e-05 prot_Q8N2K1 [extracellular] -> [protein]-N-ubiquityllysine [cytosol] + AMP [cytosol] + PPi [cytosol] | several | - | - | -
(No118) | pmet_HMR_9491 [cytosol] + 8.16993e-05 prot_Q7Z7E8 [extracellular] -> [protein]-N-ubiquityllysine [cytosol] + AMP [cytosol] + PPi [cytosol] | several | - | - | -
(No119) | pmet_HMR_9491 [cytosol] + 2.41546e-07 prot_Q86TM6 [extracellular] -> [protein]-N-ubiquityllysine [cytosol] + AMP [cytosol] + PPi [cytosol] | several | - | - | -
(No120) | pmet_HMR_9491 [cytosol] + 2.41546e-07 prot_Q8NEG5 [extracellular] -> [protein]-N-ubiquityllysine [cytosol] + AMP [cytosol] + PPi [cytosol] | several | - | - | -
(No121) | pmet_HMR_9491 [cytosol] + 2.41546e-07 prot_Q8NC42 [extracellular] -> [protein]-N-ubiquityllysine [cytosol] + AMP [cytosol] + PPi [cytosol] | several | - | - | -
(No122) | pmet_HMR_9491 [cytosol] + 2.41546e-07 prot_Q96BH1 [extracellular] -> [protein]-N-ubiquityllysine [cytosol] + AMP [cytosol] + PPi [cytosol] | several | - | - | -
(No123) | pmet_HMR_9491 [cytosol] + 2.41546e-07 prot_Q96PM5 [extracellular] -> [protein]-N-ubiquityllysine [cytosol] + AMP [cytosol] + PPi [cytosol] | several | - | - | -
(No124) | 2.41546e-07 prot_Q5XPI4 [extracellular] + pmet_HMR_9491 [cytosol] -> [protein]-N-ubiquityllysine [cytosol] + AMP [cytosol] + PPi [cytosol] | several | - | - | -
(No125) | pmet_HMR_9491 [cytosol] + 2.41546e-07 prot_Q86T96 [extracellular] -> [protein]-N-ubiquityllysine [cytosol] + AMP [cytosol] + PPi [cytosol] | several | - | - | -
(No126) | pmet_HMR_9491 [cytosol] + 2.41546e-07 prot_Q5U5R9 [extracellular] -> [protein]-N-ubiquityllysine [cytosol] + AMP [cytosol] + PPi [cytosol] | several | - | - | -
(No127) | pmet_HMR_9491 [cytosol] + 2.41546e-07 prot_Q5T0T0 [extracellular] -> [protein]-N-ubiquityllysine [cytosol] + AMP [cytosol] + PPi [cytosol] | several | - | - | -
(No128) | pmet_HMR_9491 [cytosol] + 2.41546e-07 prot_P15918 [extracellular] -> [protein]-N-ubiquityllysine [cytosol] + AMP [cytosol] + PPi [cytosol] | several | - | - | -
(No129) | pmet_HMR_9491 [cytosol] + 2.41546e-07 prot_Q5TA31 [extracellular] -> [protein]-N-ubiquityllysine [cytosol] + AMP [cytosol] + PPi [cytosol] | several | - | - | -
(No130) | pmet_HMR_9491 [cytosol] + 2.41546e-07 prot_Q6PCD5 [extracellular] -> [protein]-N-ubiquityllysine [cytosol] + AMP [cytosol] + PPi [cytosol] | several | - | - | -
(No131) | pmet_HMR_9491 [cytosol] + 8.16993e-05 prot_Q969T4 [extracellular] -> [protein]-N-ubiquityllysine [cytosol] + AMP [cytosol] + PPi [cytosol] | several | - | - | -
(No132) | pmet_HMR_9491 [cytosol] + 8.16993e-05 prot_P51965 [extracellular] -> [protein]-N-ubiquityllysine [cytosol] + AMP [cytosol] + PPi [cytosol] | several | - | - | -
(No133) | pmet_HMR_9491 [cytosol] + 2.41546e-07 prot_Q8WU17 [extracellular] -> [protein]-N-ubiquityllysine [cytosol] + AMP [cytosol] + PPi [cytosol] | several | - | - | -
(No134) | pmet_HMR_9491 [cytosol] + 2.33427e-06 prot_Q8TEJ3 [extracellular] -> [protein]-N-ubiquityllysine [cytosol] + AMP [cytosol] + PPi [cytosol] | several | - | - | -
(No135) | pmet_HMR_9491 [cytosol] + 2.41546e-07 prot_Q8NA82 [extracellular] -> [protein]-N-ubiquityllysine [cytosol] + AMP [cytosol] + PPi [cytosol] | several | - | - | -
(No136) | pmet_HMR_9491 [cytosol] + 2.41546e-07 prot_Q86UD3 [extracellular] -> [protein]-N-ubiquityllysine [cytosol] + AMP [cytosol] + PPi [cytosol] | several | - | - | -
(No137) | pmet_HMR_9491 [cytosol] + 8.16993e-05 prot_O00762 [extracellular] -> [protein]-N-ubiquityllysine [cytosol] + AMP [cytosol] + PPi [cytosol] | several | - | - | -
(No138) | pmet_HMR_9491 [cytosol] + 2.41546e-07 prot_Q8N7E2 [extracellular] -> [protein]-N-ubiquityllysine [cytosol] + AMP [cytosol] + PPi [cytosol] | several | - | - | -
(No139) | pmet_HMR_9491 [cytosol] + 0.0450207 prot_Q9C0C9 [extracellular] -> [protein]-N-ubiquityllysine [cytosol] + AMP [cytosol] + PPi [cytosol] | several | - | - | -
(No140) | pmet_HMR_9491 [cytosol] + 2.41546e-07 prot_Q8N8N0 [extracellular] -> [protein]-N-ubiquityllysine [cytosol] + AMP [cytosol] + PPi [cytosol] | several | - | - | -
(No141) | pmet_HMR_9491 [cytosol] + 8.16993e-05 prot_Q5VVX9 [extracellular] -> [protein]-N-ubiquityllysine [cytosol] + AMP [cytosol] + PPi [cytosol] | several | - | - | -
(No142) | pmet_HMR_9491 [cytosol] + 8.16993e-05 prot_P61088 [extracellular] -> [protein]-N-ubiquityllysine [cytosol] + AMP [cytosol] + PPi [cytosol] | several | - | - | -
(No143) | pmet_HMR_9491 [cytosol] + 2.41546e-07 prot_Q13064 [extracellular] -> [protein]-N-ubiquityllysine [cytosol] + AMP [cytosol] + PPi [cytosol] | several | - | - | -
(No144) | pmet_HMR_9491 [cytosol] + 2.41546e-07 prot_Q8NHG8 [extracellular] -> [protein]-N-ubiquityllysine [cytosol] + AMP [cytosol] + PPi [cytosol] | several | - | - | -
(No145) | pmet_HMR_9491 [cytosol] + 2.41546e-07 prot_Q8N6D2 [extracellular] -> [protein]-N-ubiquityllysine [cytosol] + AMP [cytosol] + PPi [cytosol] | several | - | - | -
(No146) | pmet_HMR_9491 [cytosol] + 2.41546e-07 prot_Q8NG27 [extracellular] -> [protein]-N-ubiquityllysine [cytosol] + AMP [cytosol] + PPi [cytosol] | several | - | - | -
(No147) | pmet_HMR_9491 [cytosol] + 2.41546e-07 prot_O43255 [extracellular] -> [protein]-N-ubiquityllysine [cytosol] + AMP [cytosol] + PPi [cytosol] | several | - | - | -
(No148) | pmet_HMR_9491 [cytosol] + 2.41546e-07 prot_Q9H4P4 [extracellular] -> [protein]-N-ubiquityllysine [cytosol] + AMP [cytosol] + PPi [cytosol] | several | - | - | -
(No149) | pmet_HMR_9491 [cytosol] + 2.33427e-06 prot_P41226 [extracellular] -> [protein]-N-ubiquityllysine [cytosol] + AMP [cytosol] + PPi [cytosol] | several | - | - | -
(No150) | pmet_HMR_9491 [cytosol] + 8.16993e-05 prot_Q96LR5 [extracellular] -> [protein]-N-ubiquityllysine [cytosol] + AMP [cytosol] + PPi [cytosol] | several | - | - | -
(No151) | pmet_HMR_9491 [cytosol] + 2.41546e-07 prot_P53804 [extracellular] -> [protein]-N-ubiquityllysine [cytosol] + AMP [cytosol] + PPi [cytosol] | several | - | - | -
(No152) | pmet_HMR_9491 [cytosol] + 2.41546e-07 prot_A6NNE9 [extracellular] -> [protein]-N-ubiquityllysine [cytosol] + AMP [cytosol] + PPi [cytosol] | several | - | - | -
(No153) | pmet_HMR_9491 [cytosol] + 2.41546e-07 prot_Q969M7 [extracellular] -> [protein]-N-ubiquityllysine [cytosol] + AMP [cytosol] + PPi [cytosol] | several | - | - | -
(No154) | pmet_HMR_9491 [cytosol] + 8.16993e-05 prot_P60604 [extracellular] -> [protein]-N-ubiquityllysine [cytosol] + AMP [cytosol] + PPi [cytosol] | several | - | - | -
(No155) | pmet_HMR_9491 [cytosol] + 2.41546e-07 prot_O60260 [extracellular] -> [protein]-N-ubiquityllysine [cytosol] + AMP [cytosol] + PPi [cytosol] | several | - | - | -
(No156) | pmet_HMR_9491 [cytosol] + 8.16993e-05 prot_P68036 [extracellular] -> [protein]-N-ubiquityllysine [cytosol] + AMP [cytosol] + PPi [cytosol] | several | - | - | -
(No157) | pmet_HMR_9491 [cytosol] + 2.41546e-07 prot_Q8ND25 [extracellular] -> [protein]-N-ubiquityllysine [cytosol] + AMP [cytosol] + PPi [cytosol] | several | - | - | -
(No158) | pmet_HMR_9491 [cytosol] + 8.16993e-05 prot_P62256 [extracellular] -> [protein]-N-ubiquityllysine [cytosol] + AMP [cytosol] + PPi [cytosol] | several | - | - | -
(No159) | pmet_HMR_9491 [cytosol] + 2.41546e-07 prot_Q6VVB1 [extracellular] -> [protein]-N-ubiquityllysine [cytosol] + AMP [cytosol] + PPi [cytosol] | several | - | - | -
(No160) | pmet_HMR_9491 [cytosol] + 2.41546e-07 prot_Q8WVZ7 [extracellular] -> [protein]-N-ubiquityllysine [cytosol] + AMP [cytosol] + PPi [cytosol] | several | - | - | -
(No161) | pmet_HMR_9491 [cytosol] + 2.41546e-07 prot_Q8IUQ4 [extracellular] -> [protein]-N-ubiquityllysine [cytosol] + AMP [cytosol] + PPi [cytosol] | several | - | - | -
(No162) | pmet_HMR_9491 [cytosol] + 2.41546e-07 prot_Q9UPN9 [extracellular] -> [protein]-N-ubiquityllysine [cytosol] + AMP [cytosol] + PPi [cytosol] | several | - | - | -
(No163) | pmet_HMR_9491 [cytosol] + 2.41546e-07 prot_Q96AX9 [extracellular] -> [protein]-N-ubiquityllysine [cytosol] + AMP [cytosol] + PPi [cytosol] | several | - | - | -
(No164) | pmet_HMR_9491 [cytosol] + 2.41546e-07 prot_Q9NS56 [extracellular] -> [protein]-N-ubiquityllysine [cytosol] + AMP [cytosol] + PPi [cytosol] | several | - | - | -
(No165) | pmet_HMR_9491 [cytosol] + 2.41546e-07 prot_Q9NX47 [extracellular] -> [protein]-N-ubiquityllysine [cytosol] + AMP [cytosol] + PPi [cytosol] | several | - | - | -
(No166) | pmet_HMR_9491 [cytosol] + 2.41546e-07 prot_O00308 [extracellular] -> [protein]-N-ubiquityllysine [cytosol] + AMP [cytosol] + PPi [cytosol] | several | - | - | -
(No167) | pmet_HMR_9491 [cytosol] + 2.41546e-07 prot_Q9HCE7 [extracellular] -> [protein]-N-ubiquityllysine [cytosol] + AMP [cytosol] + PPi [cytosol] | several | - | - | -
(No168) | pmet_HMR_9491 [cytosol] + 8.16993e-05 prot_Q9Y385 [extracellular] -> [protein]-N-ubiquityllysine [cytosol] + AMP [cytosol] + PPi [cytosol] | several | - | - | -
(No169) | pmet_HMR_9491 [cytosol] + 2.41546e-07 prot_Q86Y13 [extracellular] -> [protein]-N-ubiquityllysine [cytosol] + AMP [cytosol] + PPi [cytosol] | several | - | - | -
(No170) | pmet_HMR_9491 [cytosol] + 2.41546e-07 prot_O43164 [extracellular] -> [protein]-N-ubiquityllysine [cytosol] + AMP [cytosol] + PPi [cytosol] | several | - | - | -
(No171) | pmet_HMR_9491 [cytosol] + 2.41546e-07 prot_Q06587 [extracellular] -> [protein]-N-ubiquityllysine [cytosol] + AMP [cytosol] + PPi [cytosol] | several | - | - | -
(No172) | pmet_HMR_9491 [cytosol] + 2.41546e-07 prot_Q99942 [extracellular] -> [protein]-N-ubiquityllysine [cytosol] + AMP [cytosol] + PPi [cytosol] | several | - | - | -
(No173) | pmet_HMR_9491 [cytosol] + 2.41546e-07 prot_A8MQ27 [extracellular] -> [protein]-N-ubiquityllysine [cytosol] + AMP [cytosol] + PPi [cytosol] | several | - | - | -
(No174) | pmet_HMR_9491 [cytosol] + 8.16993e-05 prot_A1L167 [extracellular] -> [protein]-N-ubiquityllysine [cytosol] + AMP [cytosol] + PPi [cytosol] | several | - | - | -
(No175) | pmet_HMR_9491 [cytosol] + 2.41546e-07 prot_O00237 [extracellular] -> [protein]-N-ubiquityllysine [cytosol] + AMP [cytosol] + PPi [cytosol] | several | - | - | -
(No1) | pmet_HMR_9492 [cytosol] + 1.90259e-08 prot_Q02790 [extracellular] -> peptidylproline-(omega=180) [cytosol] | several | - | - | -
(No2) | pmet_HMR_9492 [cytosol] + 1.90259e-08 prot_O75344 [extracellular] -> peptidylproline-(omega=180) [cytosol] | several | - | - | -
(No3) | pmet_HMR_9492 [cytosol] + 1.90259e-08 prot_Q9Y680 [extracellular] -> peptidylproline-(omega=180) [cytosol] | several | - | - | -
(No4) | pmet_HMR_9492 [cytosol] + 1.90259e-08 prot_Q9UNP9 [extracellular] -> peptidylproline-(omega=180) [cytosol] | several | - | - | -
(No5) | pmet_HMR_9492 [cytosol] + 1.90259e-08 prot_P62942 [extracellular] -> peptidylproline-(omega=180) [cytosol] | several | - | - | -
(No6) | pmet_HMR_9492 [cytosol] + 1.90259e-08 prot_Q13451 [extracellular] -> peptidylproline-(omega=180) [cytosol] | several | - | - | -
(No7) | pmet_HMR_9492 [cytosol] + 1.90259e-08 prot_Q13356 [extracellular] -> peptidylproline-(omega=180) [cytosol] | several | - | - | -
(No8) | pmet_HMR_9492 [cytosol] + 1.90259e-08 prot_Q00688 [extracellular] -> peptidylproline-(omega=180) [cytosol] | several | - | - | -
(No9) | pmet_HMR_9492 [cytosol] + 1.90259e-08 prot_Q9Y237 [extracellular] -> peptidylproline-(omega=180) [cytosol] | several | - | - | -
(No10) | pmet_HMR_9492 [cytosol] + 1.90259e-08 prot_Q14318 [extracellular] -> peptidylproline-(omega=180) [cytosol] | several | - | - | -
(No11) | pmet_HMR_9492 [cytosol] + 1.90259e-08 prot_Q9NWM8 [extracellular] -> peptidylproline-(omega=180) [cytosol] | several | - | - | -
(No12) | pmet_HMR_9492 [cytosol] + 1.90259e-08 prot_P30405 [extracellular] -> peptidylproline-(omega=180) [cytosol] | several | - | - | -
(No13) | pmet_HMR_9492 [cytosol] + 1.90259e-08 prot_Q96BP3 [extracellular] -> peptidylproline-(omega=180) [cytosol] | several | - | - | -
(No14) | pmet_HMR_9492 [cytosol] + 1.90259e-08 prot_P30414 [extracellular] -> peptidylproline-(omega=180) [cytosol] | several | - | - | -
(No15) | pmet_HMR_9492 [cytosol] + 1.90259e-08 prot_P68106 [extracellular] -> peptidylproline-(omega=180) [cytosol] | several | - | - | -
(No16) | pmet_HMR_9492 [cytosol] + 1.90259e-08 prot_O95302 [extracellular] -> peptidylproline-(omega=180) [cytosol] | several | - | - | -
(No17) | pmet_HMR_9492 [cytosol] + 1.90259e-08 prot_Q13526 [extracellular] -> peptidylproline-(omega=180) [cytosol] | several | - | - | -
(No18) | pmet_HMR_9492 [cytosol] + 1.90259e-08 prot_Q8WUA2 [extracellular] -> peptidylproline-(omega=180) [cytosol] | several | - | - | -
(No19) | pmet_HMR_9492 [cytosol] + 1.90259e-08 prot_Q9NYL4 [extracellular] -> peptidylproline-(omega=180) [cytosol] | several | - | - | -
(No20) | pmet_HMR_9492 [cytosol] + 1.90259e-08 prot_Q9Y3C6 [extracellular] -> peptidylproline-(omega=180) [cytosol] | several | - | - | -
(No21) | pmet_HMR_9492 [cytosol] + 1.90259e-08 prot_Q13427 [extracellular] -> peptidylproline-(omega=180) [cytosol] | several | - | - | -
(No22) | pmet_HMR_9492 [cytosol] + 1.90259e-08 prot_Q96AY3 [extracellular] -> peptidylproline-(omega=180) [cytosol] | several | - | - | -
(No23) | pmet_HMR_9492 [cytosol] + 1.90259e-08 prot_Q6UX04 [extracellular] -> peptidylproline-(omega=180) [cytosol] | several | - | - | -
(No24) | pmet_HMR_9492 [cytosol] + 1.90259e-08 prot_P23284 [extracellular] -> peptidylproline-(omega=180) [cytosol] | several | - | - | -
(No25) | pmet_HMR_9492 [cytosol] + 1.90259e-08 prot_P45877 [extracellular] -> peptidylproline-(omega=180) [cytosol] | several | - | - | -
(No26) | pmet_HMR_9492 [cytosol] + 1.90259e-08 prot_Q08752 [extracellular] -> peptidylproline-(omega=180) [cytosol] | several | - | - | -
(No27) | pmet_HMR_9492 [cytosol] + 1.90259e-08 prot_O43447 [extracellular] -> peptidylproline-(omega=180) [cytosol] | several | - | - | -
(No28) | pmet_HMR_9492 [cytosol] + 1.90259e-08 prot_P26885 [extracellular] -> peptidylproline-(omega=180) [cytosol] | several | - | - | -
(No29) | pmet_HMR_9492 [cytosol] + 1.90259e-08 prot_Q8IXY8 [extracellular] -> peptidylproline-(omega=180) [cytosol] | several | - | - | -
(No30) | pmet_HMR_9492 [cytosol] + 1.90259e-08 prot_P62937 [extracellular] -> peptidylproline-(omega=180) [cytosol] | several | - | - | -
(No31) | pmet_HMR_9492 [cytosol] + 1.90259e-08 prot_P0DN37 [extracellular] -> peptidylproline-(omega=180) [cytosol] | several | - | - | -
(No32) | pmet_HMR_9492 [cytosol] + 1.90259e-08 prot_Q9H2H8 [extracellular] -> peptidylproline-(omega=180) [cytosol] | several | - | - | -
(No1) | pmet_HMR_9493 [cytosol] + 5.37288e-05 prot_Q15746 [extracellular] -> [myosin light chain]-phosphate [cytosol] + ADP [cytosol] | several | - | - | -
(No2) | pmet_HMR_9493 [cytosol] + 5.37288e-05 prot_Q9H1R3 [extracellular] -> [myosin light chain]-phosphate [cytosol] + ADP [cytosol] | several | - | - | -
(No3) | pmet_HMR_9493 [cytosol] + 1.73611 prot_O75147 [extracellular] -> [myosin light chain]-phosphate [cytosol] + ADP [cytosol] | several | - | - | -
(No4) | pmet_HMR_9493 [cytosol] + 5.37288e-05 prot_Q32MK0 [extracellular] -> [myosin light chain]-phosphate [cytosol] + ADP [cytosol] | several | - | - | -
(No5) | pmet_HMR_9493 [cytosol] + 1.73611 prot_Q86YV6 [extracellular] -> [myosin light chain]-phosphate [cytosol] + ADP [cytosol] | several | - | - | -
(No1) | 6.49013e-05 prot_Q92793 [extracellular] + pmet_HMR_9495 [cytosol] -> acetyl-CoA [cytosol] + histone-L-lysine [cytosol] | several | - | - | -
(No2) | pmet_HMR_9495 [cytosol] + 6.49013e-05 prot_Q92794 [extracellular] -> acetyl-CoA [cytosol] + histone-L-lysine [cytosol] | several | - | - | -
(No3) | 6.49013e-05 prot_Q15788 [extracellular] + pmet_HMR_9495 [cytosol] -> acetyl-CoA [cytosol] + histone-L-lysine [cytosol] | several | - | - | -
(No4) | pmet_HMR_9495 [cytosol] + 6.49013e-05 prot_Q09472 [extracellular] -> acetyl-CoA [cytosol] + histone-L-lysine [cytosol] | several | - | - | -
(No5) | pmet_HMR_9495 [cytosol] + 6.49013e-05 prot_Q9H7Z6 [extracellular] -> acetyl-CoA [cytosol] + histone-L-lysine [cytosol] | several | - | - | -
(No6) | pmet_HMR_9495 [cytosol] + 6.49013e-05 prot_Q92830 [extracellular] -> acetyl-CoA [cytosol] + histone-L-lysine [cytosol] | several | - | - | -
(No7) | pmet_HMR_9495 [cytosol] + 6.49013e-05 prot_Q92831 [extracellular] -> acetyl-CoA [cytosol] + histone-L-lysine [cytosol] | several | - | - | -
(No8) | 6.49013e-05 prot_Q9Y6Q9 [extracellular] + pmet_HMR_9495 [cytosol] -> acetyl-CoA [cytosol] + histone-L-lysine [cytosol] | several | - | - | -
(No9) | pmet_HMR_9495 [cytosol] + 6.49013e-05 prot_Q9UKN8 [extracellular] -> acetyl-CoA [cytosol] + histone-L-lysine [cytosol] | several | - | - | -
(No10) | pmet_HMR_9495 [cytosol] + 6.49013e-05 prot_O14929 [extracellular] -> acetyl-CoA [cytosol] + histone-L-lysine [cytosol] | several | - | - | -
(No11) | pmet_HMR_9495 [cytosol] + 6.49013e-05 prot_Q9Y6F7 [extracellular] -> acetyl-CoA [cytosol] + histone-L-lysine [cytosol] | several | - | - | -
(No12) | pmet_HMR_9495 [cytosol] + 6.49013e-05 prot_Q9H9T3 [extracellular] -> acetyl-CoA [cytosol] + histone-L-lysine [cytosol] | several | - | - | -
(No13) | pmet_HMR_9495 [cytosol] + 6.49013e-05 prot_O15516 [extracellular] -> acetyl-CoA [cytosol] + histone-L-lysine [cytosol] | several | - | - | -
(No14) | pmet_HMR_9495 [cytosol] + 6.49013e-05 prot_O95251 [extracellular] -> acetyl-CoA [cytosol] + histone-L-lysine [cytosol] | several | - | - | -
(No15) | pmet_HMR_9495 [cytosol] + 6.49013e-05 prot_Q8WYB5 [extracellular] -> acetyl-CoA [cytosol] + histone-L-lysine [cytosol] | several | - | - | -
(No16) | pmet_HMR_9495 [cytosol] + 6.49013e-05 prot_Q9Y6F8 [extracellular] -> acetyl-CoA [cytosol] + histone-L-lysine [cytosol] | several | - | - | -
(No17) | pmet_HMR_9495 [cytosol] + 6.49013e-05 prot_Q92993 [extracellular] -> acetyl-CoA [cytosol] + histone-L-lysine [cytosol] | several | - | - | -
(No18) | pmet_HMR_9495 [cytosol] + 6.27038e-07 prot_O60502 [extracellular] -> acetyl-CoA [cytosol] + histone-L-lysine [cytosol] | several | - | - | -
(No1) | pmet_HMR_9496 [cytosol] + 1.5873e-06 prot_P22735 [extracellular] -> [protein]-N5-alkylglutamine [cytosol] + NH3 [cytosol] | several | - | - | -
(No2) | pmet_HMR_9496 [cytosol] + 1.5873e-06 prot_O43548 [extracellular] -> [protein]-N5-alkylglutamine [cytosol] + NH3 [cytosol] | several | - | - | -
(No3) | pmet_HMR_9496 [cytosol] + 1.5873e-06 prot_P00488 [extracellular] -> [protein]-N5-alkylglutamine [cytosol] + NH3 [cytosol] | several | - | - | -
(No4) | pmet_HMR_9496 [cytosol] + 1.5873e-06 prot_Q08188 [extracellular] -> [protein]-N5-alkylglutamine [cytosol] + NH3 [cytosol] | several | - | - | -
(No5) | pmet_HMR_9496 [cytosol] + 1.5873e-06 prot_P05160 [extracellular] -> [protein]-N5-alkylglutamine [cytosol] + NH3 [cytosol] | several | - | - | -
(No6) | pmet_HMR_9496 [cytosol] + 1.5873e-06 prot_Q96PF1 [extracellular] -> [protein]-N5-alkylglutamine [cytosol] + NH3 [cytosol] | several | - | - | -
(No7) | pmet_HMR_9496 [cytosol] + 1.5873e-06 prot_P49221 [extracellular] -> [protein]-N5-alkylglutamine [cytosol] + NH3 [cytosol] | several | - | - | -
(No8) | pmet_HMR_9496 [cytosol] + 1.5873e-06 prot_O95932 [extracellular] -> [protein]-N5-alkylglutamine [cytosol] + NH3 [cytosol] | several | - | - | -
(No9) | pmet_HMR_9496 [cytosol] + 1.5873e-06 prot_P21980 [extracellular] -> [protein]-N5-alkylglutamine [cytosol] + NH3 [cytosol] | several | - | - | -
(No1) | apppA [cytosol] + H2O [cytosol] + 6.31313e-05 prot_P49789 [extracellular] -> ADP [cytosol] + AMP [cytosol] | several | - | - | -
(No1) | 0.00672314 prot_P50897 [extracellular] + pmet_HMR_9499 [cytosol] -> [protein]-L-cysteine [cytosol] + palmitate [cytosol] | several | - | - | -
(No1) | [protein]-L-cysteine [cytosol] + DNA containing 6-O-methylguanine [cytosol] + 3.30688e-05 prot_P16455 [extracellular] -> [protein]-S-methyl-L-cysteine [cytosol] + DNA containing guanine [cytosol] | several | - | - | -
(reversible) (No1) | [protein]-S-methyl-L-cysteine [cytosol] + DNA containing guanine [cytosol] + 3.30688e-05 prot_P16455 [extracellular] -> [protein]-L-cysteine [cytosol] + DNA containing 6-O-methylguanine [cytosol] | several | - | - | -
(No2) | 1.59642e-07 prot_Q9UMR5 [extracellular] + pmet_HMR_9499 [cytosol] -> [protein]-L-cysteine [cytosol] + palmitate [cytosol] | several | - | - | -
(No1) | H2O [cytosol] + oxytocin [cytosol] + 0.000286369 prot_P48147 [extracellular] -> glycinamide [cytosol] + 2 H+ [cytosol] + oxytocin 1-8 [cytosol] | several | - | - | -
(No1) | pmet_HMR_9503 [cytosol] + 0.000231481 prot_Q8WTQ7 [extracellular] -> ADP [cytosol] + phosphorhodopsin [cytosol] | several | - | - | -
(No2) | pmet_HMR_9503 [cytosol] + 0.000231481 prot_Q15835 [extracellular] -> ADP [cytosol] + phosphorhodopsin [cytosol] | several | - | - | -
(No1) | pmet_HMR_9505 [cytosol] + 0.000525912 prot_Q8NG68 [extracellular] -> ATP [cytosol] + detyrosinated alpha-tubulin [cytosol] + tyrosine [cytosol] | several | - | - | -
(No2) | pmet_HMR_9505 [cytosol] + 0.000525912 prot_P55201 [extracellular] -> ATP [cytosol] + detyrosinated alpha-tubulin [cytosol] + tyrosine [cytosol] | several | - | - | -
(No3) | pmet_HMR_9505 [cytosol] + 0.000525912 prot_Q6ZVT0 [extracellular] -> ATP [cytosol] + detyrosinated alpha-tubulin [cytosol] + tyrosine [cytosol] | several | - | - | -
(No1) | 3-phosphopolynucleotide [cytosol] + H2O [cytosol] + 0.000661376 prot_Q96T60 [extracellular] -> Pi [cytosol] + polynucleotide [cytosol] | several | - | - | -
(No1) | 5-phosphopolynucleotide [cytosol] + H2O [cytosol] + 4.90918 prot_O60942 [extracellular] -> Pi [cytosol] + polynucleotide [cytosol] | several | - | - | -
(No1) | pmet_HMR_9512 [cytosol] + 0.00104822 prot_P30419 [extracellular] -> glycylpeptide [cytosol] + myristoyl-CoA [cytosol] | several | - | - | -
(No2) | pmet_HMR_9512 [cytosol] + 0.00104822 prot_O60551 [extracellular] -> glycylpeptide [cytosol] + myristoyl-CoA [cytosol] | several | - | - | -
(No1) | pmet_HMR_9513 [cytosol] + 0.000218723 prot_O94760 [extracellular] -> citrulline [cytosol] + dimethylamine [cytosol] | several | - | - | -
(No2) | pmet_HMR_9513 [cytosol] + 0.000218723 prot_O95865 [extracellular] -> citrulline [cytosol] + dimethylamine [cytosol] | several | - | - | -
(No1) | 1.17702e-05 prot_P31513 [extracellular] + pmet_HMR_9514 [cytosol] -> H2O [cytosol] + NADP+ [cytosol] + trimethylamine-N-oxide [cytosol] | several | - | - | -
(No2) | 1.17702e-05 prot_Q01740 [extracellular] + pmet_HMR_9514 [cytosol] -> H2O [cytosol] + NADP+ [cytosol] + trimethylamine-N-oxide [cytosol] | several | - | - | -
(No3) | 1.17702e-05 prot_P31512 [extracellular] + pmet_HMR_9514 [cytosol] -> H2O [cytosol] + NADP+ [cytosol] + trimethylamine-N-oxide [cytosol] | several | - | - | -
(No4) | 1.17702e-05 prot_Q99518 [extracellular] + pmet_HMR_9514 [cytosol] -> H2O [cytosol] + NADP+ [cytosol] + trimethylamine-N-oxide [cytosol] | several | - | - | -
(No5) | 1.17702e-05 prot_P49326 [extracellular] + pmet_HMR_9514 [cytosol] -> H2O [cytosol] + NADP+ [cytosol] + trimethylamine-N-oxide [cytosol] | several | - | - | -
(No1) | H2O [cytosol] + N-acetyl-O-acetylneuraminate [cytosol] + 2.07338e-05 prot_Q9HAT2 [extracellular] -> acetate [cytosol] + N-acetylneuraminate [cytosol] | several | - | - | -
(No1) | pmet_HMR_9516 [cytosol] + 4.83092e-05 prot_Q9P0J1 [extracellular] -> [pyruvate dehydrogenase (acetyl transferring)] [cytosol] + Pi [cytosol] | several | - | - | -
(No2) | pmet_HMR_9516 [cytosol] + 4.83092e-05 prot_Q9P2J9 [extracellular] -> [pyruvate dehydrogenase (acetyl transferring)] [cytosol] + Pi [cytosol] | several | - | - | -
(No1) | 8.81834e-05 prot_Q16654 [extracellular] + pmet_HMR_9517 [cytosol] -> [pyruvate dehydrogenase (acetyl transferring)]-phosphate [cytosol] + ADP [cytosol] | several | - | - | -
(No2) | pmet_HMR_9517 [cytosol] + 8.81834e-05 prot_Q15119 [extracellular] -> [pyruvate dehydrogenase (acetyl transferring)]-phosphate [cytosol] + ADP [cytosol] | several | - | - | -
(No3) | pmet_HMR_9517 [cytosol] + 8.81834e-05 prot_Q15120 [extracellular] -> [pyruvate dehydrogenase (acetyl transferring)]-phosphate [cytosol] + ADP [cytosol] | several | - | - | -
(No4) | pmet_HMR_9517 [cytosol] + 8.81834e-05 prot_Q15118 [extracellular] -> [pyruvate dehydrogenase (acetyl transferring)]-phosphate [cytosol] + ADP [cytosol] | several | - | - | -
(No1) | pmet_HMR_9518 [cytosol] + 3.66946e-05 prot_Q9H974 [extracellular] -> queuine [cytosol] + tRNA-guanine [cytosol] | several | - | - | -
(reversible) (No1) | SAM [cytosol] + tRNA-guanine [cytosol] + 1.40647e-05 prot_Q9UBP6 [extracellular] -> SAH [cytosol] + tRNA containing N7-methylguanine [cytosol] | several | - | - | -
(No1) | SAH [cytosol] + tRNA containing N7-methylguanine [cytosol] + 1.40647e-05 prot_Q9UBP6 [extracellular] -> SAM [cytosol] + tRNA-guanine [cytosol] | several | - | - | -
(No2) | pmet_HMR_9518 [cytosol] + 3.66946e-05 prot_Q9BXR0 [extracellular] -> queuine [cytosol] + tRNA-guanine [cytosol] | several | - | - | -
(No1) | 3.15657e-06 prot_Q7Z4G4 [extracellular] + pmet_HMR_9519 [cytosol] -> SAM [cytosol] + tRNA-guanine [cytosol] | several | - | - | -
(No2) | pmet_HMR_9519 [cytosol] + 1.213e-06 prot_Q9NXH9 [extracellular] -> SAM [cytosol] + tRNA-guanine [cytosol] | several | - | - | -
(No3) | pmet_HMR_9519 [cytosol] + 3.15657e-06 prot_Q7Z2T5 [extracellular] -> SAM [cytosol] + tRNA-guanine [cytosol] | several | - | - | -
(No1) | pmet_HMR_9522 [cytosol] + 0.000213675 prot_Q9Y3E5 [extracellular] -> N-substituted amino acid [cytosol] + tRNA [cytosol] | several | - | - | -
(No2) | pmet_HMR_9522 [cytosol] + 0.000213675 prot_Q14197 [extracellular] -> N-substituted amino acid [cytosol] + tRNA [cytosol] | several | - | - | -
(No3) | pmet_HMR_9522 [cytosol] + 0.000213675 prot_Q86Y79 [extracellular] -> N-substituted amino acid [cytosol] + tRNA [cytosol] | several | - | - | -
(No1) | pmet_HMR_9527 [cytosol] + 1.41723e-07 prot_Q6N069 [extracellular] -> acetyl-CoA [cytosol] + aniline [cytosol] | several | - | - | -
(No2) | pmet_HMR_9527 [cytosol] + 1.41723e-07 prot_Q8IZM9 [extracellular] -> acetyl-CoA [cytosol] + aniline [cytosol] | several | - | - | -
(No1) | pmet_HMR_9528 [cytosol] + 0.0957854 prot_P35626 [extracellular] -> ADP [cytosol] + phospho-[beta adrenergic receptor] [cytosol] | several | - | - | -
(No2) | pmet_HMR_9528 [cytosol] + 0.0957854 prot_P25098 [extracellular] -> ADP [cytosol] + phospho-[beta adrenergic receptor] [cytosol] | several | - | - | -
(No1) | pmet_HMR_9529 [cytosol] + 2.68384e-06 prot_O75594 [extracellular] -> alanine [cytosol] + N-acetylmuramate [cytosol] | several | - | - | -
(No2) | pmet_HMR_9529 [cytosol] + 2.68384e-06 prot_Q96LB9 [extracellular] -> alanine [cytosol] + N-acetylmuramate [cytosol] | several | - | - | -
(No3) | pmet_HMR_9529 [cytosol] + 2.68384e-06 prot_Q96PD5 [extracellular] -> alanine [cytosol] + N-acetylmuramate [cytosol] | several | - | - | -
(No4) | pmet_HMR_9529 [cytosol] + 2.68384e-06 prot_Q96LB8 [extracellular] -> alanine [cytosol] + N-acetylmuramate [cytosol] | several | - | - | -
(No1) | H2O [cytosol] + N4-(acetyl-beta-D-glucosaminyl)asparagine [cytosol] + 1.06838e-06 prot_P20933 [extracellular] -> aspartate [cytosol] + N-acetyl-beta-D-glucosaminylamine [cytosol] | several | - | - | -
(No1) | 4-N-(n-acetyl-D-glucosaminyl)-protein [cytosol] + H2O [cytosol] + 0.0072044 prot_Q96IV0 [extracellular] -> N-acetyl-beta-D-glucosaminylamine [cytosol] + peptide-L-aspartate [cytosol] | several | - | - | -
(No1) | pmet_HMR_9532 [cytosol] + 3.56125e-05 prot_Q9NWT6 [extracellular] -> CO2 [cytosol] + peptide-3-hydroxy-L-aspartate [cytosol] + succinate [cytosol] | several | - | - | -
(No2) | pmet_HMR_9532 [cytosol] + 0.00876271 prot_Q12797 [extracellular] -> CO2 [cytosol] + peptide-3-hydroxy-L-aspartate [cytosol] + succinate [cytosol] | several | - | - | -
(No1) | (indol-3-yl)acetamide [cytosol] + H2O [cytosol] + 3.08642e-05 prot_Q6GMR7 [extracellular] -> indoleacetate [cytosol] + NH3 [cytosol] | several | - | - | -
(No1) | pmet_HMR_9536 [cytosol] + 6.31313e-08 prot_Q9HCC8 [extracellular] -> glycerol [cytosol] + inositol-1-phosphate [cytosol] | several | - | - | -
(No2) | pmet_HMR_9536 [cytosol] + 6.31313e-08 prot_P12429 [extracellular] -> glycerol [cytosol] + inositol-1-phosphate [cytosol] | several | - | - | -
(No1) | H2O [cytosol] + sn-glycero-3-phospho-1-inositol [cytosol] + 6.31313e-08 prot_Q9NZC3 [extracellular] -> inositol [cytosol] + sn-glycerol-3-phosphate [cytosol] | several | - | - | -
(No1) | pmet_HMR_9538 [cytosol] + 0.000106838 prot_P16083 [extracellular] -> NAD+ [cytosol] + reduced vitamin K [cytosol] | several | - | - | -
(No2) | 2.31481e-06 prot_P15559 [extracellular] + pmet_HMR_9538 [cytosol] -> NAD+ [cytosol] + reduced vitamin K [cytosol] | several | - | - | -
(No1) | L-glutaminyl-peptide [cytosol] + 1.26263e-06 prot_Q16769 [extracellular] -> 5-oxoprolyl-peptide [cytosol] + NH3 [cytosol] | several | - | - | -
(No1) | pmet_HMR_9545 [cytosol] + 0.000106838 prot_P28300 [extracellular] -> H2O2 [cytosol] + NH3 [cytosol] + peptidyl-allysyl-peptide [cytosol] | several | - | - | -
(No2) | pmet_HMR_9545 [cytosol] + 0.000106838 prot_Q9Y4K0 [extracellular] -> H2O2 [cytosol] + NH3 [cytosol] + peptidyl-allysyl-peptide [cytosol] | several | - | - | -
(No1) | pmet_HMR_9546 [cytosol] + 0.0198413 prot_Q9Y2P8 [extracellular] -> ATP [cytosol] + RNA-3-terminal-phosphate [cytosol] | several | - | - | -
(No2) | pmet_HMR_9546 [cytosol] + 0.0198413 prot_O00442 [extracellular] -> ATP [cytosol] + RNA-3-terminal-phosphate [cytosol] | several | - | - | -
(No1) | formyl-L-methionyl-peptide [cytosol] + H2O [cytosol] + 0.000126263 prot_Q99988 [extracellular] -> formate [cytosol] + methionyl-peptide [cytosol] | several | - | - | -
(No1) | 4.62963e-06 prot_Q9BW91 [extracellular] + pmet_HMR_9552 [cytosol] -> myo-inositol-polyphosphate [cytosol] + Pi [cytosol] | several | - | - | -
(No2) | 1.15741e-06 prot_Q9NZJ9 [extracellular] + pmet_HMR_9552 [cytosol] -> myo-inositol-polyphosphate [cytosol] + Pi [cytosol] | several | - | - | -
(No3) | 0.000347222 prot_Q96G61 [extracellular] + pmet_HMR_9552 [cytosol] -> myo-inositol-polyphosphate [cytosol] + Pi [cytosol] | several | - | - | -
(No1) | 0.000106838 prot_Q02809 [extracellular] + pmet_HMR_9553 [cytosol] -> CO2 [cytosol] + L-hydroxylysine [cytosol] + succinate [cytosol] | several | - | - | -
(No1) | GTP [cytosol] + L-hydroxylysine [cytosol] + 2.52525e-05 prot_A2RU49 [extracellular] -> GDP [cytosol] + 5-Phosphonooxy-L-lysine [cytosol] | several | - | - | -
(No1) | H2O [cytosol] + 5-Phosphonooxy-L-lysine [cytosol] + 0.00868056 prot_Q8IUZ5 [extracellular] -> 2-aminoadipate 6-semialdehyde [cytosol] + NH3 [cytosol] + Pi [cytosol] | several | - | - | -
(reversible) (No1) | GDP [cytosol] + 5-Phosphonooxy-L-lysine [cytosol] + 1.46972e-06 prot_A2RU49 [extracellular] -> GTP [cytosol] + L-hydroxylysine [cytosol] | several | - | - | -
(No2) | 0.000106838 prot_O60568 [extracellular] + pmet_HMR_9553 [cytosol] -> CO2 [cytosol] + L-hydroxylysine [cytosol] + succinate [cytosol] | several | - | - | -
(No3) | 0.000106838 prot_O00469 [extracellular] + pmet_HMR_9553 [cytosol] -> CO2 [cytosol] + L-hydroxylysine [cytosol] + succinate [cytosol] | several | - | - | -
(No1) | 3-(acyloxy)acyl group of bacterial toxin [cytosol] + 2 H2O [cytosol] + 0.000206118 prot_P28039 [extracellular] -> 3-hydroxyacyl group of bacterial toxin [cytosol] + 2 fatty acid-LD-TG1 pool [cytosol] | several | - | - | -
(No1) | cis-beta-D-glucosyl-2-hydroxycinnamate [cytosol] + H2O [cytosol] + 1.57828e-05 prot_Q9H227 [extracellular] -> cis-2-hydroxycinnamate [cytosol] + glucose [cytosol] | several | - | - | -
(No1) | H+ [mitochondria] + N-acetyl-L-glutamate-5-phosphate [mitochondria] + NADPH [mitochondria] + 3.12707e-06 prot_P54886 [extracellular] -> N-acetyl-L-glutamate 5-semialdehyde [mitochondria] + NADP+ [mitochondria] + Pi [mitochondria] | several | - | - | -
(No1) | 2-phosphoglycolate [cytosol] + H2O [cytosol] + 1.07666e-06 prot_A6NDG6 [extracellular] -> glycolate [cytosol] + Pi [cytosol] | several | - | - | -
(No1) | 8.34168e-06 prot_Q9Y5K3 [extracellular] + pmet_HMR_9559 [cytosol] -> CMP-N-trimethyl-2-aminoethylphosphonate [cytosol] + PPi [cytosol] | several | - | - | -
(No2) | 8.34168e-06 prot_P49585 [extracellular] + pmet_HMR_9559 [cytosol] -> CMP-N-trimethyl-2-aminoethylphosphonate [cytosol] + PPi [cytosol] | several | - | - | -
(No1) | 6.94444e-05 prot_P19801 [extracellular] + pmet_HMR_9562 [cytosol] -> 1-methylpyrrolinium [cytosol] + H2O2 [cytosol] + NH3 [cytosol] | several | - | - | -
(No2) | 2.52525e-06 prot_Q16853 [extracellular] + pmet_HMR_9562 [cytosol] -> 1-methylpyrrolinium [cytosol] + H2O2 [cytosol] + NH3 [cytosol] | several | - | - | -
(No3) | 2.52525e-06 prot_O75106 [extracellular] + pmet_HMR_9562 [cytosol] -> 1-methylpyrrolinium [cytosol] + H2O2 [cytosol] + NH3 [cytosol] | several | - | - | -
(No1) | 7.93651e-05 prot_P51648 [extracellular] + pmet_HMR_9563 [cytosol] -> H+ [cytosol] + NADH [cytosol] + perillic acid [cytosol] | several | - | - | -
(No2) | 7.93651e-05 prot_P05091 [extracellular] + pmet_HMR_9563 [cytosol] -> H+ [cytosol] + NADH [cytosol] + perillic acid [cytosol] | several | - | - | -
(No3) | 7.93651e-05 prot_P30837 [extracellular] + pmet_HMR_9563 [cytosol] -> H+ [cytosol] + NADH [cytosol] + perillic acid [cytosol] | several | - | - | -
(No4) | 7.93651e-05 prot_P49189 [extracellular] + pmet_HMR_9563 [cytosol] -> H+ [cytosol] + NADH [cytosol] + perillic acid [cytosol] | several | - | - | -
(No5) | 7.93651e-05 prot_P49419 [extracellular] + pmet_HMR_9563 [cytosol] -> H+ [cytosol] + NADH [cytosol] + perillic acid [cytosol] | several | - | - | -
(No1) | 7.93651e-05 prot_P05091 [extracellular] + pmet_HMR_9564 [mitochondria] -> H+ [mitochondria] + NADH [mitochondria] + perillic acid [mitochondria] | several | - | - | -
(No2) | 7.93651e-05 prot_P30837 [extracellular] + pmet_HMR_9564 [mitochondria] -> H+ [mitochondria] + NADH [mitochondria] + perillic acid [mitochondria] | several | - | - | -
(No3) | 7.93651e-05 prot_P49419 [extracellular] + pmet_HMR_9564 [mitochondria] -> H+ [mitochondria] + NADH [mitochondria] + perillic acid [mitochondria] | several | - | - | -
(No1) | H2O [mitochondria] + trans-2-methyl-5-isopropylhexa-2,5-dienoyl-CoA [mitochondria] + 4.08497e-05 prot_Q13825 [extracellular] -> 3-hydroxy-2,6-dimethyl-5-methylene-heptanoyl-CoA [mitochondria] | several | - | - | -
(No1) | 5.68053e-08 prot_Q13011 [extracellular] + pmet_HMR_9566 [peroxisome] -> 3-hydroxy-2,6-dimethyl-5-methylene-heptanoyl-CoA [peroxisome] | several | - | - | -
(No2) | 1.52877e-07 prot_Q08426 [extracellular] + pmet_HMR_9566 [peroxisome] -> 3-hydroxy-2,6-dimethyl-5-methylene-heptanoyl-CoA [peroxisome] | several | - | - | -
(No1) | cis-2-methyl-5-isopropylhexa-2,5-dienoyl-CoA [mitochondria] + H2O [mitochondria] + 4.08497e-05 prot_Q13825 [extracellular] -> 3-hydroxy-2,6-dimethyl-5-methylene-heptanoyl-CoA [mitochondria] | several | - | - | -
(No1) | 5.68053e-08 prot_Q13011 [extracellular] + pmet_HMR_9568 [peroxisome] -> 3-hydroxy-2,6-dimethyl-5-methylene-heptanoyl-CoA [peroxisome] | several | - | - | -
(No2) | 1.52877e-07 prot_Q08426 [extracellular] + pmet_HMR_9568 [peroxisome] -> 3-hydroxy-2,6-dimethyl-5-methylene-heptanoyl-CoA [peroxisome] | several | - | - | -
(No1) | H2O [cytosol] + P1,P4-bis(5-adenosyl)-tetraphosphate [cytosol] + 1.66934e-05 prot_P50583 [extracellular] -> AMP [cytosol] + ATP [cytosol] | several | - | - | -
(No1) | 3.03334e-07 prot_P36537 [extracellular] + pmet_HMR_9573 [cytosol] -> rac-4-hydroxy-4-O-(beta-D-glucuronide)-all-trans-retinyl-acetate [cytosol] + UDP [cytosol] | several | - | - | -
(No2) | 3.03334e-07 prot_Q6UWM9 [extracellular] + pmet_HMR_9573 [cytosol] -> rac-4-hydroxy-4-O-(beta-D-glucuronide)-all-trans-retinyl-acetate [cytosol] + UDP [cytosol] | several | - | - | -
(No3) | 3.03334e-07 prot_Q9BY64 [extracellular] + pmet_HMR_9573 [cytosol] -> rac-4-hydroxy-4-O-(beta-D-glucuronide)-all-trans-retinyl-acetate [cytosol] + UDP [cytosol] | several | - | - | -
(No4) | 3.03334e-07 prot_Q6NUS8 [extracellular] + pmet_HMR_9573 [cytosol] -> rac-4-hydroxy-4-O-(beta-D-glucuronide)-all-trans-retinyl-acetate [cytosol] + UDP [cytosol] | several | - | - | -
(No5) | 3.03334e-07 prot_P06133 [extracellular] + pmet_HMR_9573 [cytosol] -> rac-4-hydroxy-4-O-(beta-D-glucuronide)-all-trans-retinyl-acetate [cytosol] + UDP [cytosol] | several | - | - | -
(No6) | 3.03334e-07 prot_P19224 [extracellular] + pmet_HMR_9573 [cytosol] -> rac-4-hydroxy-4-O-(beta-D-glucuronide)-all-trans-retinyl-acetate [cytosol] + UDP [cytosol] | several | - | - | -
(No7) | 3.03334e-07 prot_Q3SY77 [extracellular] + pmet_HMR_9573 [cytosol] -> rac-4-hydroxy-4-O-(beta-D-glucuronide)-all-trans-retinyl-acetate [cytosol] + UDP [cytosol] | several | - | - | -
(No8) | 3.03334e-07 prot_P16662 [extracellular] + pmet_HMR_9573 [cytosol] -> rac-4-hydroxy-4-O-(beta-D-glucuronide)-all-trans-retinyl-acetate [cytosol] + UDP [cytosol] | several | - | - | -
(No9) | 3.03334e-07 prot_Q9Y4X1 [extracellular] + pmet_HMR_9573 [cytosol] -> rac-4-hydroxy-4-O-(beta-D-glucuronide)-all-trans-retinyl-acetate [cytosol] + UDP [cytosol] | several | - | - | -
(No10) | 3.03334e-07 prot_P54855 [extracellular] + pmet_HMR_9573 [cytosol] -> rac-4-hydroxy-4-O-(beta-D-glucuronide)-all-trans-retinyl-acetate [cytosol] + UDP [cytosol] | several | - | - | -

Subsystem: Transport